A KEGG organism pathway
Organism: Brachybacterium sp. GU-2 (Prokaryotes > Bacteria > Actinomycetota > Brachybacterium)
The steps and any description are KEGG's general ones. This genome's genes are matched to them by orthology.

Reaction sequence 1 (genes listed for only part of it):
Step 1: D-Fructose 6-phosphate <=> D-Mannose 6-phosphate. D-Mannose 6-phosphate <=> D-Fructose 6-phosphate (R00772, EC 5.3.1.8). Catalysed by mannose-6-phosphate isomerase: manA (RBL05_15975).
Step 2: D-Mannose 6-phosphate <=> D-Mannose 1-phosphate (R01818, EC 5.4.2.8). Catalysed by phosphomannomutase: RBL05_09315.
Step 3: D-Mannose 1-phosphate => GDP-mannose. Reaction R00885. No gene is listed for this step.

Further reactions:
- D-Fructose 6-phosphate => D-Fructose 1,6-bisphosphate. ATP + D-Fructose 6-phosphate <=> ADP + D-Fructose 1,6-bisphosphate (R00756, EC 2.7.1.11). Catalysed by ATP-dependent phosphofructokinase / diphosphate-dependent phosphofructokinase: RBL05_02995.
- D-Fructose 1,6-bisphosphate => D-Fructose 6-phosphate. D-Fructose 1,6-bisphosphate + H2O <=> D-Fructose 6-phosphate + Orthophosphate (R00762, EC 3.1.3.11). Catalysed by fructose-1,6-bisphosphatase II: glpX (RBL05_15610).
- D-Fructose 6-phosphate <=> D-Fructose 1,6-bisphosphate. Diphosphate + D-Fructose 6-phosphate <=> Orthophosphate + D-Fructose 1,6-bisphosphate (R00764, EC 2.7.1.90). Catalysed by diphosphate-dependent phosphofructokinase: RBL05_08440; ATP-dependent phosphofructokinase / diphosphate-dependent phosphofructokinase: RBL05_02995.
- D-Fructose 1,6-bisphosphate <=> D-Glyceraldehyde 3-phosphate. D-Fructose 1,6-bisphosphate <=> Glycerone phosphate + D-Glyceraldehyde 3-phosphate (R01068, EC 4.1.2.13). Catalysed by fructose-bisphosphate aldolase, class II: fbaA (RBL05_12035).
- D-Glyceraldehyde 3-phosphate <=> Glycerone phosphate (R01015, EC 5.3.1.1). Catalysed by triosephosphate isomerase (TIM): tpiA (RBL05_05865).
- D-Fructose 1-phosphate <=> Glycerone phosphate + D-Glyceraldehyde (R02568, EC 4.1.2.13). Catalysed by fructose-bisphosphate aldolase, class II: fbaA.
- D-Fructose => D-Fructose 1-phosphate. Protein N(pi)-phospho-L-histidine + D-Fructose <=> Protein histidine + D-Fructose 1-phosphate (R03232, EC 2.7.1.202). Catalysed by fructose PTS system EIIBC or EIIC component: RBL05_09850.
- alpha-D-Glucose <=> D-Fructose (R00878, EC 5.3.1.5). Catalysed by xylose isomerase: xylA (RBL05_15545).
- D-Allose 6-phosphate <=> D-Allulose 6-phosphate (R09030, EC 5.3.1.6). Catalysed by ribose 5-phosphate isomerase B: RBL05_03380, RBL05_13585, RBL05_15040.
- Mannitol <=> D-Fructose. Mannitol + NAD+ <=> D-Fructose + NADH + H+ (R00868, EC 1.1.1.67). Catalysed by mannitol 2-dehydrogenase: RBL05_13050.

Name of this pathway: Fructose and mannose metabolism - Brachybacterium sp. GU-2
KEGG pathway brac00051
Class: Metabolism > Carbohydrate metabolism
